Mada85 (Talon-Jost/SynCom): 2'-deoxy-alpha-D-ribose 1-phosphate degradation
Organism: an organism or community that the file does not name
4 reactions and 3 genes.

1. D-Ribose 1,5-phosphomutase (rxn00778_c0), EC 5.4.2.2, 2.7.5.1
   Ribose 1-phosphate <-> ribose-5-phosphate  (cytosol)
   Genes: gnl_DSMZ_unitig_0_quiver_consensus_2338819_2337404 or gnl_DSMZ_unitig_0_quiver_consensus_2406976_2408379

2. 2-Deoxy-D-ribose 1-phosphate 1,5-phosphomutase (rxn01986_c0), EC 5.4.2.7, 2.7.5.6
   deoxyribose-1-phosphate <-> deoxyribose-5-phosphate  (cytosol)

3. 2-deoxy-D-ribose-5-phosphate acetaldehyde-lyase (D-glyceraldehyde-3-phosphate-forming) (rxn00784_c0), EC 4.1.2.4
   deoxyribose-5-phosphate <-> Acetaldehyde + Glyceraldehyde3-phosphate  (cytosol)
   Genes: gnl_DSMZ_unitig_0_quiver_consensus_2409857_2410495

4. D-Ribose 1,5-phosphomutase (rxn15115_c0), EC 5.4.2.2, 2.7.5.1
   Ribose 1-phosphate <-> alpha-D-Ribose 5-phosphate  (cytosol)
   Genes: gnl_DSMZ_unitig_0_quiver_consensus_2338819_2337404 or gnl_DSMZ_unitig_0_quiver_consensus_2406976_2408379

Genes: gnl_DSMZ_unitig_0_quiver_consensus_2338819_2337404, gnl_DSMZ_unitig_0_quiver_consensus_2406976_2408379, gnl_DSMZ_unitig_0_quiver_consensus_2409857_2410495